One subsystem of SRR9206320.asm1 (Gibbons-Lab/2021_microbiome_course_data), a genome-scale metabolic model of an organism or community that the file does not name: 4 reactions and 8 genes.
The model file names no subsystems; reactions are grouped by the subsystem or pathway that their identifiers have in BiGG, VMH, KEGG or MetaCyc, so a group may be only a fragment of its pathway.

reaction | equation | compartment | EC | gene rule | PMID
Acyl-CoA dehydrogenase (butanoyl-CoA) | Crotonoyl-CoA + H+ + NADH => Butanoyl-CoA + NAD+ | cytosol | 1.3.1.44, 1.3.1.9, 1.3.99.2 | k141_53_25 | -
Fatty acid  CoA ligase  tetradecanoate | ATP + CoA + Tetradecanoate (n-C14:0) => AMP + Diphosphate + Tetradecanoyl-CoA (n-C14:0CoA) | cytosol | - | k141_102_10 or k141_106_5 or k141_118_6 or k141_156_42 or k141_21_51 or k141_252_16 | -
HBCH | (S)-3-Hydroxybutanoyl-CoA + 4 H+ => Crotonyl-CoA + H2O | cytosol | - | k141_219_5 | -
R hydroxy acyl CoA thioesterase  C40 | (R)-3-Hydroxybutyryl-CoA + H2O => (R)-3-Hydroxybutanoate + CoA + H+ | cytosol | - | - | -

Subsystem: Fatty Acid Degradation